methyl ketone biosynthesis (engineered) in an organism or community that the file does not name
Subsystem of Mada106 (Talon-Jost/SynCom), a genome-scale metabolic model of an organism or community that the file does not name. It holds 46 reactions and 4 genes.

reaction | equation | compartment | EC | gene rule | PMID
(S)-3-Hydroxybutanoyl-CoA:NAD+ oxidoreductase | NAD + (S)-3-Hydroxybutyryl-CoA ⇌ H+ + NADH + Acetoacetyl-CoA | cytosol | 1.1.1.35 | gnl_DSMZ_unitig_0_quiver_consensus_41105_43258 | -
3-Hydroxypropionyl-CoA hydro-lyase | 3-Hydroxypropanoyl-CoA ⇌ H2O + Acrylyl-CoA | cytosol | 4.2.1.17 | gnl_DSMZ_unitig_0_quiver_consensus_41105_43258 or gnl_DSMZ_unitig_0_quiver_consensus_695741_694884 | -
3-Hydroxyisopentyl-CoA hydro-lyase | 3-Hydroxyisovaleryl-CoA ⇌ H2O + H+ + Dimethylacryloyl-CoA | cytosol | 4.2.1.17 | gnl_DSMZ_unitig_0_quiver_consensus_41105_43258 | -
(S)-3-Hydroxydodecanoyl-CoA hydro-lyase | (S)-3-Hydroxydodecanoyl-CoA ⇌ H2O + (2E)-Dodecenoyl-CoA | cytosol | 4.2.1.17 | gnl_DSMZ_unitig_0_quiver_consensus_41105_43258 | -
(2S,3S)-3-Hydroxy-2-methylbutanoyl-CoA hydro-liase | 2-methyl-3-hydroxy-butyryl-CoA ⇌ H2O + Tiglyl-CoA | cytosol | 4.2.1.17 | gnl_DSMZ_unitig_0_quiver_consensus_41105_43258 | -
Enoyl-CoA-hydratase-1 | H2O + H+ + Tiglyl-CoA ⇌ 3-Hydroxy-2-methyl-butyryl-CoA | cytosol | 4.2.1.17 | gnl_DSMZ_unitig_0_quiver_consensus_41105_43258 | -
(S)-3-Hydroxyisobutyryl-CoA hydro-lyase | H2O + Methacrylyl-CoA ⇌ (S)-3-Hydroxyisobutyryl-CoA | cytosol | 4.2.1.17 | gnl_DSMZ_unitig_0_quiver_consensus_41105_43258 | -
(S)-3-Hydroxyhexadecanoyl-CoA:NAD+ oxidoreductase | NAD + (S)-3-Hydroxyhexadecanoyl-CoA ⇌ H+ + NADH + 3-Oxopalmitoyl-CoA | cytosol | 1.1.1.35 | gnl_DSMZ_unitig_0_quiver_consensus_41105_43258 | -
(S)-3-Hydroxyhexadecanoyl-CoA hydro-lyase | (S)-3-Hydroxyhexadecanoyl-CoA ⇌ H2O + (2E)-Hexadecenoyl-CoA | cytosol | 4.2.1.17 | gnl_DSMZ_unitig_0_quiver_consensus_41105_43258 | -
(S)-3-Hydroxydodecanoyl-CoA:NAD+ oxidoreductase | NAD + (S)-3-Hydroxydodecanoyl-CoA ⇌ H+ + NADH + 3-Oxododecanoyl-CoA | cytosol | 1.1.1.35 | gnl_DSMZ_unitig_0_quiver_consensus_41105_43258 | -
(S)-Hydroxydecanoyl-CoA:NAD+ oxidoreductase | NAD + (S)-Hydroxydecanoyl-CoA ⇌ H+ + NADH + 3-Oxodecanoyl-CoA | cytosol | 1.1.1.35 | gnl_DSMZ_unitig_0_quiver_consensus_41105_43258 | -
(S)-Hydroxydecanoyl-CoA hydro-lyase | (S)-Hydroxydecanoyl-CoA ⇌ H2O + (2E)-Decenoyl-CoA | cytosol | 4.2.1.17 | gnl_DSMZ_unitig_0_quiver_consensus_41105_43258 | -
(S)-Hydroxyoctanoyl-CoA:NAD+ oxidoreductase | NAD + (S)-Hydroxyoctanoyl-CoA ⇌ H+ + NADH + 3-Oxooctanoyl-CoA | cytosol | 1.1.1.35 | gnl_DSMZ_unitig_0_quiver_consensus_41105_43258 | -
(S)-Hydroxyoctanoyl-CoA hydro-lyase | (S)-Hydroxyoctanoyl-CoA ⇌ H2O + (2E)-Octenoyl-CoA | cytosol | 4.2.1.17 | gnl_DSMZ_unitig_0_quiver_consensus_41105_43258 | -
(S)-Hydroxyhexanoyl-CoA:NAD+ oxidoreductase | NAD + (S)-Hydroxyhexanoyl-CoA ⇌ H+ + NADH + 3-Oxohexanoyl-CoA | cytosol | 1.1.1.35 | gnl_DSMZ_unitig_0_quiver_consensus_41105_43258 | -
(S)-Hydroxyhexanoyl-CoA hydro-lyase | (S)-Hydroxyhexanoyl-CoA ⇌ H2O + (2E)-Hexenoyl-CoA | cytosol | 4.2.1.17 | gnl_DSMZ_unitig_0_quiver_consensus_41105_43258 | -
3alpha,7alpha,24-trihydroxy-5beta-cholestanoyl-CoA:NAD+ oxidoreductase | NAD + 3alpha,7alpha,24-Trihydroxy-5beta-cholestanoyl-CoA ⇌ H+ + NADH + 3alpha,7alpha-Dihydroxy-5beta-24-oxocholestanoyl-CoA | cytosol | 1.1.1.35 | gnl_DSMZ_unitig_0_quiver_consensus_41105_43258 | -
3alpha,7alpha,12alpha,24-tetrahydroxy-5beta-cholestanoyl-CoA:NAD+ oxidoreductase | NAD + 3alpha,7alpha,12alpha,24-Tetrahydroxy-5beta-cholestanoyl-CoA ⇌ H+ + NADH + 3alpha,7alpha,12alpha-Trihydroxy-5beta-24-oxocholestanoyl-CoA | cytosol | 1.1.1.35 | gnl_DSMZ_unitig_0_quiver_consensus_41105_43258 | -
3alpha,7alpha,12alpha,24-tetrahydroxy-5beta-cholestanoyl-CoA:NAD+ oxidoreductase | NAD + (24R,25R)-3alpha,7alpha,12alpha,24-Tetrahydroxy-5beta-cholestan-26- oyl-CoA ⇌ H+ + NADH + 3alpha,7alpha,12alpha-Trihydroxy-5beta-24-oxocholestanoyl-CoA | cytosol | 1.1.1.35 | gnl_DSMZ_unitig_0_quiver_consensus_41105_43258 | -
(3S)-3-Hydroxyacyl-CoA:NAD+ oxidoreductase | NAD + (Hydroxymethylphenyl)succinyl-CoA ⇌ H+ + NADH + Benzoylsuccinyl-CoA | cytosol | 1.1.1.35 | gnl_DSMZ_unitig_0_quiver_consensus_41105_43258 | -
cis-2-Methyl-5-isopropylhexa-2,5-dienoyl-CoA hydro-lyase | H2O + cis-2-Methyl-5-isopropylhexa-2,5-dienoyl-CoA ⇌ 3-Hydroxy-2,6-dimethyl-5-methylene-heptanoyl-CoA | cytosol | 4.2.1.17 | gnl_DSMZ_unitig_0_quiver_consensus_41105_43258 | -
trans-2-Methyl-5-isopropylhexa-2,5-dienoyl-CoA hydro-lyase | H2O + trans-2-Methyl-5-isopropylhexa-2,5-dienoyl-CoA ⇌ 3-Hydroxy-2,6-dimethyl-5-methylene-heptanoyl-CoA | cytosol | 4.2.1.17 | gnl_DSMZ_unitig_0_quiver_consensus_41105_43258 | -
(S)-3-hydroxyacyl-CoA:NAD+ oxidoreductase | H+ + NADH + 3-Oxoadipyl-CoA → NAD + (3S)-3-Hydroxyadipyl-CoA | cytosol | 1.1.1.35 | gnl_DSMZ_unitig_0_quiver_consensus_41105_43258 | -
(3S)-3-hydroxyacyl-CoA hydro-lyase | H2O + 5-Carboxy-2-pentenoyl-CoA ⇌ H+ + (3S)-3-Hydroxyadipyl-CoA | cytosol | 4.2.1.17 | gnl_DSMZ_unitig_0_quiver_consensus_41105_43258 | -
(3S)-3-Hydroxyacyl-CoA:NAD+ oxidoreductase | NAD + (S)-3-Hydroxyacyl-CoA ⇌ H+ + NADH + 3-Oxoacyl-CoA | cytosol | 1.1.1.35 | gnl_DSMZ_unitig_0_quiver_consensus_41105_43258 | -
(3S)-3-Hydroxyacyl-CoA hydro-lyase | (S)-3-Hydroxyacyl-CoA ⇌ H2O + trans-2-Enoyl-CoA | cytosol | 4.2.1.17 | gnl_DSMZ_unitig_0_quiver_consensus_41105_43258 | -
(3R)-3-Hydroxyacyl-CoA hydro-lyase | (R)-3-Hydroxyacyl-CoA ⇌ H2O + cis-2,3-Dehydroacyl-CoA | cytosol | 4.2.1.17 | gnl_DSMZ_unitig_0_quiver_consensus_41105_43258 | -
(S)-3-Hydroxytetradecanoyl-CoA:NAD+ oxidoreductase | H+ + NADH + 3-Oxotetradecanoyl-CoA → NAD + (S)-3-Hydroxytetradecanoyl-CoA | cytosol | 1.1.1.35 | gnl_DSMZ_unitig_0_quiver_consensus_41105_43258 | -
(S)-3-Hydroxytetradecanoyl-CoA hydro-lyase | (S)-3-Hydroxytetradecanoyl-CoA ⇌ H2O + (2E)-Tetradecenoyl-CoA | cytosol | 4.2.1.17 | gnl_DSMZ_unitig_0_quiver_consensus_41105_43258 | -
rxn07679 | 3-Hydroxy-OPC8-CoA ⇌ H2O + trans-2-Enoyl-OPC8-CoA | cytosol | 4.2.1.17 | gnl_DSMZ_unitig_0_quiver_consensus_41105_43258 | -
rxn07680 | NAD + 3-Hydroxy-OPC8-CoA ⇌ H+ + NADH + 3-Oxo-OPC8-CoA | cytosol | 1.1.1.35 | gnl_DSMZ_unitig_0_quiver_consensus_41105_43258 | -
rxn07683 | 3-Hydroxy-OPC6-CoA ⇌ H2O + trans-2-Enoyl-OPC6-CoA | cytosol | 4.2.1.17 | gnl_DSMZ_unitig_0_quiver_consensus_41105_43258 | -
rxn07684 | NAD + 3-Hydroxy-OPC6-CoA ⇌ H+ + NADH + 3-Oxo-OPC6-CoA | cytosol | 1.1.1.35 | gnl_DSMZ_unitig_0_quiver_consensus_41105_43258 | -
rxn07687 | 3-Hydroxy-OPC4-CoA ⇌ H2O + trans-2-Enoyl-OPC4-CoA | cytosol | 4.2.1.17 | gnl_DSMZ_unitig_0_quiver_consensus_41105_43258 | -
rxn07688 | NAD + 3-Hydroxy-OPC4-CoA ⇌ H+ + NADH + 3-Oxo-OPC4-CoA | cytosol | 1.1.1.35 | gnl_DSMZ_unitig_0_quiver_consensus_41105_43258 | -
3-hydroxy-5-methylhex-4-enoyl-CoA hydro-lyase | H2O + (2E)-5-Methylhexa-2,4-dienoyl-CoA ⇌ 3-Hydroxy-5-methylhex-4-enoyl-CoA | cytosol | 4.2.1.17 | gnl_DSMZ_unitig_0_quiver_consensus_41105_43258 | -
3-hydroxy-5-methylhex-4-enoyl-CoA:NAD+ oxidoreductase | NAD + 3-Hydroxy-5-methylhex-4-enoyl-CoA ⇌ H+ + NADH + 5-Methyl-3-oxo-4-hexenoyl-CoA | cytosol | 1.1.1.35 | gnl_DSMZ_unitig_0_quiver_consensus_41105_43258 | -
3-hydroxyacyl-CoA dehydratase (3-hydroxyoctadecanoyl-CoA) | (S)-3-Hydroxyoctadecanoyl-CoA ⇌ H2O + (2E)-Octadecenoyl-CoA | cytosol | 4.2.1.17 | gnl_DSMZ_unitig_0_quiver_consensus_41105_43258 | -
3-hydroxyacyl-CoA dehydrogenase (3-oxooctadecanoyl-CoA) | NAD + (S)-3-Hydroxyoctadecanoyl-CoA → H+ + NADH + 3-Oxostearoyl-CoA | cytosol | 1.1.1.35 | gnl_DSMZ_unitig_0_quiver_consensus_41105_43258 | -
acyl-CoA oxidase (octadecanoyl-CoA), peroxisomal | H+ + O2 + strcoa → H2O2 + (2E)-Octadecenoyl-CoA | cytosol | 1.3.3.6 | gnl_DSMZ_unitig_0_quiver_consensus_1452442_1450574 or gnl_DSMZ_unitig_0_quiver_consensus_2608946_2607795 | -
acyl-CoA oxidase (hexadecanoyl-CoA), peroxisomal | O2 + Palmitoyl-CoA → H2O2 + (2E)-Hexadecenoyl-CoA | cytosol | 1.3.3.6 | gnl_DSMZ_unitig_0_quiver_consensus_1452442_1450574 or gnl_DSMZ_unitig_0_quiver_consensus_2608946_2607795 | -
acyl-CoA oxidase | O2 + Myristoyl-CoA → H2O2 + (2E)-Tetradecenoyl-CoA | cytosol | 1.3.3.6 | gnl_DSMZ_unitig_0_quiver_consensus_1452442_1450574 or gnl_DSMZ_unitig_0_quiver_consensus_2608946_2607795 | -
acyl-CoA oxidase (dodecanoyl-CoA), peroxisomal | O2 + Lauroyl-CoA → H2O2 + (2E)-Dodecenoyl-CoA | cytosol | 1.3.3.6 | gnl_DSMZ_unitig_0_quiver_consensus_1452442_1450574 or gnl_DSMZ_unitig_0_quiver_consensus_2608946_2607795 | -
acyl-CoA oxidase (decanoyl-CoA), peroxisomal | O2 + Decanoyl-CoA → H2O2 + (2E)-Decenoyl-CoA | cytosol | 1.3.3.6 | gnl_DSMZ_unitig_0_quiver_consensus_1452442_1450574 or gnl_DSMZ_unitig_0_quiver_consensus_2608946_2607795 | -
Enoyl-CoA hydratase | H2O + H+ + Methacrylyl-CoA ⇌ 3-Hydroxyisobutyryl-CoA | cytosol | 4.2.1.17 | gnl_DSMZ_unitig_0_quiver_consensus_41105_43258 | -
3-Hydroxy-2-methylpropanoate:NAD+ oxidoreductase | NAD + (2R)-3-hydroxy-2-methylpropanoate ⇌ H+ + NADH + (2S)-2-methyl-3-oxopropanoate | cytosol | 1.1.1.35 | gnl_DSMZ_unitig_0_quiver_consensus_41105_43258 | -

Genes: gnl_DSMZ_unitig_0_quiver_consensus_41105_43258, gnl_DSMZ_unitig_0_quiver_consensus_695741_694884, gnl_DSMZ_unitig_0_quiver_consensus_1452442_1450574, gnl_DSMZ_unitig_0_quiver_consensus_2608946_2607795